# Aminoacyl-tRNA biosynthesis - Yersinia enterocolitica (type O:5) YE53/03
KEGG pathway yee00970
Organism: Yersinia enterocolitica (type O:5) YE53/03 (Prokaryotes > Bacteria > Enterobacteria > Yersinia)
Derived from the reference map by orthology, which does not show that the pathway is active here.
Class: Genetic Information Processing > Translation

Reactions
* L-Tyrosine => L-Tyrosyl-tRNA(Tyr). ATP + L-Tyrosine + tRNA(Tyr) <=> AMP + Diphosphate + L-Tyrosyl-tRNA(Tyr) (R02918, EC 6.1.1.1). Catalysed by tyrosyl-tRNA synthetase: tyrS (YE5303_19821).
* L-Alanine => L-Alanyl-tRNA. ATP + L-Alanine + tRNA(Ala) <=> AMP + Diphosphate + L-Alanyl-tRNA (R03038, EC 6.1.1.7). Catalysed by alanyl-tRNA synthetase: alaS (YE5303_24761).
* L-Arginine => L-Arginyl-tRNA(Arg). ATP + L-Arginine + tRNA(Arg) <=> AMP + Diphosphate + L-Arginyl-tRNA(Arg) (R03646, EC 6.1.1.19). Catalysed by arginyl-tRNA synthetase: argS (YE5303_16481).
* L-Asparagine => L-Asparaginyl-tRNA(Asn). ATP + L-Asparagine + tRNA(Asn) <=> AMP + Diphosphate + L-Asparaginyl-tRNA(Asn) (R03648, EC 6.1.1.22). Catalysed by asparaginyl-tRNA synthetase: asnS (YE5303_14011).
* L-Cysteine => L-Cysteinyl-tRNA(Cys). ATP + L-Cysteine + tRNA(Cys) <=> AMP + Diphosphate + L-Cysteinyl-tRNA(Cys) (R03650, EC 6.1.1.16). Catalysed by cysteinyl-tRNA synthetase: cysS (YE5303_35221).
* L-Glutamine => Glutaminyl-tRNA. ATP + L-Glutamine + tRNA(Gln) <=> AMP + Diphosphate + Glutaminyl-tRNA (R03652, EC 6.1.1.18). Catalysed by glutaminyl-tRNA synthetase: glnS (YE5303_34141).
* Glycine => Glycyl-tRNA(Gly). ATP + Glycine + tRNA(Gly) <=> AMP + Diphosphate + Glycyl-tRNA(Gly) (R03654, EC 6.1.1.14). Catalysed by glycyl-tRNA synthetase alpha chain: glyQ (YE5303_40051); glycyl-tRNA synthetase beta chain: glyS (YE5303_40041).
* L-Histidine => L-Histidyl-tRNA(His). ATP + L-Histidine + tRNA(His) <=> AMP + Diphosphate + L-Histidyl-tRNA(His) (R03655, EC 6.1.1.21). Catalysed by histidyl-tRNA synthetase: hisS (YE5303_08271).
* L-Isoleucine => L-Isoleucyl-tRNA(Ile). ATP + L-Isoleucine + tRNA(Ile) <=> AMP + Diphosphate + L-Isoleucyl-tRNA(Ile) (R03656, EC 6.1.1.5). Catalysed by isoleucyl-tRNA synthetase: b0026 (YE5303_27211).
* L-Leucine => L-Leucyl-tRNA. ATP + L-Leucine + tRNA(Leu) <=> AMP + Diphosphate + L-Leucyl-tRNA (R03657, EC 6.1.1.4). Catalysed by leucyl-tRNA synthetase: leuS (YE5303_34351).
* L-Lysine => L-Lysyl-tRNA. ATP + L-Lysine + tRNA(Lys) <=> AMP + Diphosphate + L-Lysyl-tRNA (R03658, EC 6.1.1.6). Catalysed by lysyl-tRNA synthetase, class II: asuD (YE5303_04871).
* L-Methionine => L-Methionyl-tRNA. ATP + L-Methionine + tRNA(Met) <=> AMP + Diphosphate + L-Methionyl-tRNA (R03659, EC 6.1.1.10). Catalysed by methionyl-tRNA synthetase: metG (YE5303_32141).
* L-Methionyl-tRNA + 10-Formyltetrahydrofolate <=> Tetrahydrofolate + N-Formylmethionyl-tRNA (R03940, EC 2.1.2.9). Catalysed by methionyl-tRNA formyltransferase: fmt (YE5303_37241).
* L-Phenylalanine => L-Phenylalanyl-tRNA(Phe). ATP + L-Phenylalanine + tRNA(Phe) <=> AMP + Diphosphate + L-Phenylalanyl-tRNA(Phe) (R03660, EC 6.1.1.20). Catalysed by phenylalanyl-tRNA synthetase alpha chain: pheS (YE5303_20411); phenylalanyl-tRNA synthetase beta chain: pheT (YE5303_20401).
* L-Proline => L-Prolyl-tRNA(Pro). ATP + L-Proline + tRNA(Pro) <=> AMP + Diphosphate + L-Prolyl-tRNA(Pro) (R03661, EC 6.1.1.15). Catalysed by prolyl-tRNA synthetase: drpA (YE5303_06351).
* L-Serine => L-Seryl-tRNA(Ser). ATP + L-Serine + tRNA(Ser) <=> AMP + Diphosphate + L-Seryl-tRNA(Ser) (R03662, EC 6.1.1.11). Catalysed by seryl-tRNA synthetase: serS (YE5303_13681).
* L-Threonine => L-Threonyl-tRNA(Thr). ATP + L-Threonine + tRNA(Thr) <=> AMP + Diphosphate + L-Threonyl-tRNA(Thr) (R03663, EC 6.1.1.3). Catalysed by threonyl-tRNA synthetase: thrS (YE5303_20451).
* L-Tryptophan => L-Tryptophanyl-tRNA(Trp). ATP + L-Tryptophan + tRNA(Trp) <=> AMP + Diphosphate + L-Tryptophanyl-tRNA(Trp) (R03664, EC 6.1.1.2). Catalysed by tryptophanyl-tRNA synthetase: trpS (YE5303_38021).
* L-Valine => L-Valyl-tRNA(Val). ATP + L-Valine + tRNA(Val) <=> AMP + Diphosphate + L-Valyl-tRNA(Val) (R03665, EC 6.1.1.9). Catalysed by valyl-tRNA synthetase: valS (YE5303_28441).
* L-Aspartate => L-Aspartyl-tRNA(Asp). tRNA(Asp) + L-Aspartate + ATP <=> L-Aspartyl-tRNA(Asp) + Diphosphate + AMP (R05577, EC 6.1.1.12). Catalysed by aspartyl-tRNA synthetase: aspS (YE5303_16561).
* L-Glutamate => L-Glutamyl-tRNA(Glu). tRNA(Glu) + L-Glutamate + ATP <=> L-Glutamyl-tRNA(Glu) + Diphosphate + AMP (R05578, EC 6.1.1.17). Catalysed by glutamyl-tRNA synthetase: gltX (YE5303_09721).
* L-Serine => L-Seryl-tRNA(Sec). ATP + L-Serine + tRNA(Sec) <=> AMP + Diphosphate + L-Seryl-tRNA(Sec) (R08218, EC 6.1.1.11). Catalysed by seryl-tRNA synthetase: serS.
* L-Seryl-tRNA(Sec) => L-Selenocysteinyl-tRNA(Sec). L-Seryl-tRNA(Sec) + Selenophosphoric acid <=> L-Selenocysteinyl-tRNA(Sec) + Orthophosphate (R08219, EC 2.9.1.1). Catalysed by L-seryl-tRNA(Ser) seleniumtransferase: YE5303_01851, fdhA (YE5303_39861).

Other genes on the map
* tRNA-Ala (YE5303_tRNA0024): tRNA-Ala [K14218]
* tRNA-Ala (YE5303_tRNA0025): tRNA-Ala [K14218]
* tRNA-Arg (YE5303_tRNA0005): tRNA-Arg [K14219]
* tRNA-Arg (YE5303_tRNA0030): tRNA-Arg [K14219]
* tRNA-Arg (YE5303_tRNA0060): tRNA-Arg [K14219]
* tRNA-Arg (YE5303_tRNA0062): tRNA-Arg [K14219]
* tRNA-Arg (YE5303_tRNA0063): tRNA-Arg [K14219]
* tRNA-Arg (YE5303_tRNA0064): tRNA-Arg [K14219]
* tRNA-Asn (YE5303_tRNA0047): tRNA-Asn [K14220]
* tRNA-Asn (YE5303_tRNA0048): tRNA-Asn [K14220]
* tRNA-Asn (YE5303_tRNA0049): tRNA-Asn [K14220]
* tRNA-Asp (YE5303_tRNA0003): tRNA-Asp [K14221]
* tRNA-Asp (YE5303_tRNA0022): tRNA-Asp [K14221]
* tRNA-Asp (YE5303_tRNA0023): tRNA-Asp [K14221]
* tRNA-Cys (YE5303_tRNA0044): tRNA-Cys [K14222]
* tRNA-Gln (YE5303_tRNA0056): tRNA-Gln [K14223]
* tRNA-Gln (YE5303_tRNA0057): tRNA-Gln [K14223]
* tRNA-Gln (YE5303_tRNA0059): tRNA-Gln [K14223]
* tRNA-Glu (YE5303_tRNA0001): tRNA-Glu [K14224]
* tRNA-Glu (YE5303_tRNA0002): tRNA-Glu [K14224]
* tRNA-Glu (YE5303_tRNA0009): tRNA-Glu [K14224]
* tRNA-Glu (YE5303_tRNA0014): tRNA-Glu [K14224]
* tRNA-Glu (YE5303_tRNA0021): tRNA-Glu [K14224]
* tRNA-Glu (YE5303_tRNA0061): tRNA-Glu [K14224]
* tRNA-Glu (YE5303_tRNA0076): tRNA-Glu [K14224]
* tRNA-Gly (YE5303_tRNA0012): tRNA-Gly [K14225]
* tRNA-Gly (YE5303_tRNA0017): tRNA-Gly [K14225]
* tRNA-Gly (YE5303_tRNA0045): tRNA-Gly [K14225]
* tRNA-Gly (YE5303_tRNA0071): tRNA-Gly [K14225]
* tRNA-Gly (YE5303_tRNA0072): tRNA-Gly [K14225]
* tRNA-Gly (YE5303_tRNA0073): tRNA-Gly [K14225]
* tRNA-His (YE5303_tRNA0006): tRNA-His [K14226]
* tRNA-Leu (YE5303_tRNA0007): tRNA-Leu [K14228]
* tRNA-Leu (YE5303_tRNA0043): tRNA-Leu [K14228]
* tRNA-Leu (YE5303_tRNA0055): tRNA-Leu [K14228]
* tRNA-Leu (YE5303_tRNA0066): tRNA-Leu [K14228]
* tRNA-Leu (YE5303_tRNA0067): tRNA-Leu [K14228]
* tRNA-Leu (YE5303_tRNA0068): tRNA-Leu [K14228]
* tRNA-Leu (YE5303_tRNA0070): tRNA-Leu [K14228]
* tRNA-Lys (YE5303_tRNA0029): tRNA-Lys [K14229]
* tRNA-Lys (YE5303_tRNA0046): tRNA-Lys [K14229]
* tRNA-Lys (YE5303_tRNA0050): tRNA-Lys [K14229]
* tRNA-Lys (YE5303_tRNA0051): tRNA-Lys [K14229]
* tRNA-Lys (YE5303_tRNA0052): tRNA-Lys [K14229]
* tRNA-Lys (YE5303_tRNA0053): tRNA-Lys [K14229]
* tRNA-Met (YE5303_tRNA0015): tRNA-Met [K14230]
* tRNA-Met (YE5303_tRNA0018): tRNA-Met [K14230]
* tRNA-Met (YE5303_tRNA0019): tRNA-Met [K14230]
* tRNA-Met (YE5303_tRNA0020): tRNA-Met [K14230]
* tRNA-Met (YE5303_tRNA0054): tRNA-Met [K14230]
* tRNA-Met (YE5303_tRNA0058): tRNA-Met [K14230]
* tRNA-Met (YE5303_tRNA0069): tRNA-Met [K14230]
* tRNA-Phe (YE5303_tRNA0016): tRNA-Phe [K14231]
* tRNA-Phe (YE5303_tRNA0074): tRNA-Phe [K14231]
* tRNA-Pro (YE5303_tRNA0008): tRNA-Pro [K14232]
* tRNA-Pro (YE5303_tRNA0033): tRNA-Pro [K14232]
* tRNA-Pro (YE5303_tRNA0077): tRNA-Pro [K14232]
* tRNA-Ser (YE5303_tRNA0031): tRNA-Ser [K14233]
* tRNA-Ser (YE5303_tRNA0035): tRNA-Ser [K14233]
* tRNA-Ser (YE5303_tRNA0036): tRNA-Ser [K14233]
* tRNA-Ser (YE5303_tRNA0037): tRNA-Ser [K14233]
* tRNA-Ser (YE5303_tRNA0065): tRNA-Ser [K14233]
* tRNA-Thr (YE5303_tRNA0010): tRNA-Thr [K14234]
* tRNA-Thr (YE5303_tRNA0013): tRNA-Thr [K14234]
* tRNA-Thr (YE5303_tRNA0032): tRNA-Thr [K14234]
* tRNA-Thr (YE5303_tRNA0075): tRNA-Thr [K14234]
* tRNA-Trp (YE5303_tRNA0004): tRNA-Trp [K14235]
* tRNA-Tyr (YE5303_tRNA0011): tRNA-Tyr [K14236]
* tRNA-Tyr (YE5303_tRNA0038): tRNA-Tyr [K14236]
* tRNA-Tyr (YE5303_tRNA0039): tRNA-Tyr [K14236]
* tRNA-Val (YE5303_tRNA0026): tRNA-Val [K14237]
* tRNA-Val (YE5303_tRNA0027): tRNA-Val [K14237]
* tRNA-Val (YE5303_tRNA0028): tRNA-Val [K14237]
* tRNA-Val (YE5303_tRNA0040): tRNA-Val [K14237]
* tRNA-Val (YE5303_tRNA0041): tRNA-Val [K14237]
* tRNA-Val (YE5303_tRNA0042): tRNA-Val [K14237]
